Lipopolysaccharide/O-antigen Biosynthesis in Pseudomonas putida KT2440
Subsystem of iFLAV (SBGlab/iFLAV), a genome-scale metabolic model of Pseudomonas putida KT2440. It holds 3 reactions and 4 genes.
The model file names no subsystems; reactions are grouped by the subsystem or pathway that their identifiers have in BiGG, VMH, KEGG or MetaCyc, so a group may be only a fragment of its pathway.

1. UDP N acetylglucosamine acyltransferase hydroxydecanoyl (UAGAAT2)
   R 3 Hydroxydecanoyl acyl carrier protein + UDP N acetyl D glucosamine ⇌ acyl carrier protein + UDP 3 O 3 hydroxydecanoyl N acetylglucosamine  (cytosol)
   Genes: PP_1915 and PP_1603

2. UDP 3 O acetylglucosamine deacetylase hydroxydecanoil (UHGADA2)
   H2O + UDP 3 O 3 hydroxydecanoyl N acetylglucosamine → Acetate + UDP 3 O 3 hydroxydecanoyl D glucosamine  (cytosol)
   Genes: PP_1343

3. UDP 3 O 3 hydroxymyristoyl glucosamine acyltransferase (U23GAAT2)
   R 3 Hydroxydodecanoyl acyl carrier protein + UDP 3 O 3 hydroxydecanoyl D glucosamine → acyl carrier protein + H + UDP 2 3 3 hydroxydode decanoyl glucosamine  (cytosol)
   Genes: PP_1601